blankName (saracardoso/Metabolic_Models): Transport reactions (part 16 of 21)
Organism: Homo sapiens
4034 reactions and 586 genes.

3024. Transport of LysCysHis, Extracellular
   H+ [extracellular] + Lysyl-Cysteinyl-Histidine [extracellular] -> H+ [cytosol] + Lysyl-Cysteinyl-Histidine [cytosol]
   Genes: SLC15A1 or SLC15A2 Closed in the default model.

3025. Transport of LysGlnPhe, Extracellular
   H+ [extracellular] + Lysyl-Glutaminyl-Phenylalanine [extracellular] -> H+ [cytosol] + Lysyl-Glutaminyl-Phenylalanine [cytosol]
   Genes: SLC15A1 or SLC15A2 Closed in the default model.

3026. Transport of LysGluGlu, Extracellular
   H+ [extracellular] + Lysyl-Glutamyl-Glutamate [extracellular] -> H+ [cytosol] + Lysyl-Glutamyl-Glutamate [cytosol]
   Genes: SLC15A1 or SLC15A2 Closed in the default model.

3027. Transport of LysLysLys, Extracellular
   H+ [extracellular] + Lysyl-Lysyl-Lysine [extracellular] -> H+ [cytosol] + Lysyl-Lysyl-Lysine [cytosol]
   Genes: SLC15A1 or SLC15A2 Closed in the default model.

3028. Transport of LysPheIle, Extracellular
   H+ [extracellular] + Lysyl-Phenylalanyl-Isoleucine [extracellular] -> H+ [cytosol] + Lysyl-Phenylalanyl-Isoleucine [cytosol]
   Genes: SLC15A1 or SLC15A2 Closed in the default model.

3029. Transport of LysTrpArg, Extracellular
   H+ [extracellular] + Lysyl-Tryptophanyl-Arginine [extracellular] -> H+ [cytosol] + Lysyl-Tryptophanyl-Arginine [cytosol]
   Genes: SLC15A1 or SLC15A2 Closed in the default model.

3030. Transport of LystyrIle, Extracellular
   H+ [extracellular] + Lysyl-Tyrosyl-Isoleucine [extracellular] -> H+ [cytosol] + Lysyl-Tyrosyl-Isoleucine [cytosol]
   Genes: SLC15A1 or SLC15A2 Closed in the default model.

3031. Transport of LysValPhe, Extracellular
   H+ [extracellular] + Lysyl-Valyl-Phenylalanine [extracellular] -> H+ [cytosol] + Lysyl-Valyl-Phenylalanine [cytosol]
   Genes: SLC15A1 or SLC15A2 Closed in the default model.

3032. Transport of LysValTrp, Extracellular
   H+ [extracellular] + Lysyl-Valyl-Tryptophan [extracellular] -> H+ [cytosol] + Lysyl-Valyl-Tryptophan [cytosol]
   Genes: SLC15A1 or SLC15A2 Closed in the default model.

3033. Transport of MetArgLeu, Extracellular
   H+ [extracellular] + Methionyl-Arginyl-Leucine [extracellular] -> H+ [cytosol] + Methionyl-Arginyl-Leucine [cytosol]
   Genes: SLC15A1 or SLC15A2 Closed in the default model.

3034. Transport of MetAsntyr, Extracellular
   H+ [extracellular] + Methionyl-Asparaginyl-Tyrosine [extracellular] -> H+ [cytosol] + Methionyl-Asparaginyl-Tyrosine [cytosol]
   Genes: SLC15A1 or SLC15A2 Closed in the default model.

3035. Transport of MetGlntyr, Extracellular
   H+ [extracellular] + Methionyl-Glutaminyl-Tyrosine [extracellular] -> H+ [cytosol] + Methionyl-Glutaminyl-Tyrosine [cytosol]
   Genes: SLC15A1 or SLC15A2 Closed in the default model.

3036. Transport of MetGlyArg, Extracellular
   H+ [extracellular] + Methionyl-Glycyl-Arginine [extracellular] -> H+ [cytosol] + Methionyl-Glycyl-Arginine [cytosol]
   Genes: SLC15A1 or SLC15A2 Closed in the default model.

3037. Transport of MetHisLys, Extracellular
   H+ [extracellular] + Methionyl-Histidyl-Lysine [extracellular] -> H+ [cytosol] + Methionyl-Histidyl-Lysine [cytosol]
   Genes: SLC15A1 or SLC15A2 Closed in the default model.

3038. Transport of MetMetIle, Extracellular
   H+ [extracellular] + Methionyl-Methionyl-Isoleucine [extracellular] -> H+ [cytosol] + Methionyl-Methionyl-Isoleucine [cytosol]
   Genes: SLC15A1 or SLC15A2 Closed in the default model.

3039. Transport of MetPheArg, Extracellular
   H+ [extracellular] + Methionyl-Phenylalanyl-Arginine [extracellular] -> H+ [cytosol] + Methionyl-Phenylalanyl-Arginine [cytosol]
   Genes: SLC15A1 or SLC15A2 Closed in the default model.

3040. Transport of MetTrpPhe, Extracellular
   H+ [extracellular] + Methionyl-Tryptophanyl-Phenylalanine [extracellular] -> H+ [cytosol] + Methionyl-Tryptophanyl-Phenylalanine [cytosol]
   Genes: SLC15A1 or SLC15A2 Closed in the default model.

3041. Transport of PheAsnMet, Extracellular
   H+ [extracellular] + Phenylalanyl-Asparaginyl-Methionine [extracellular] -> H+ [cytosol] + Phenylalanyl-Asparaginyl-Methionine [cytosol]
   Genes: SLC15A1 or SLC15A2 Closed in the default model.

3042. Transport of PheAsp, Extracellular
   H+ [extracellular] + Phenylalanyl-Aspartate [extracellular] -> H+ [cytosol] + Phenylalanyl-Aspartate [cytosol]
   Genes: SLC15A1 or SLC15A2 Closed in the default model.

3043. Transport of PheGlnPhe, Extracellular
   H+ [extracellular] + Phenylalanyl-Glutaminyl-Phenylalanine [extracellular] -> H+ [cytosol] + Phenylalanyl-Glutaminyl-Phenylalanine [cytosol]
   Genes: SLC15A1 or SLC15A2 Closed in the default model.

3044. Transport of PheLeu, Extracellular
   H+ [extracellular] + Phenylalanyl-Leucine [extracellular] -> H+ [cytosol] + Phenylalanyl-Leucine [cytosol]
   Genes: SLC15A1 or SLC15A2 Closed in the default model.

3045. Transport of PheLeuAsp, Extracellular
   H+ [extracellular] + Phenylalanyl-Leucyl-Aspartate [extracellular] -> H+ [cytosol] + Phenylalanyl-Leucyl-Aspartate [cytosol]
   Genes: SLC15A1 or SLC15A2 Closed in the default model.

3046. Transport of PheLeuHis, Extracellular
   H+ [extracellular] + Phenylalanyl-Leucyl-Histidine [extracellular] -> H+ [cytosol] + Phenylalanyl-Leucyl-Histidine [cytosol]
   Genes: SLC15A1 or SLC15A2 Closed in the default model.

3047. Transport of PheLysAla, Extracellular
   H+ [extracellular] + Phenylalanyl-Lysyl-Alanine [extracellular] -> H+ [cytosol] + Phenylalanyl-Lysyl-Alanine [cytosol]
   Genes: SLC15A1 or SLC15A2 Closed in the default model.

3048. Transport of PheLysPro, Extracellular
   H+ [extracellular] + Phenylalanyl-Lysyl-Proline [extracellular] -> H+ [cytosol] + Phenylalanyl-Lysyl-Proline [cytosol]
   Genes: SLC15A1 or SLC15A2 Closed in the default model.

3049. Transport of PhePhe, Extracellular
   H+ [extracellular] + Phenylalanyl-Phenylalanine [extracellular] -> H+ [cytosol] + Phenylalanyl-Phenylalanine [cytosol]
   Genes: SLC15A1 or SLC15A2 Closed in the default model.

3050. Transport of PhePheAsn, Extracellular
   H+ [extracellular] + Phenylalanyl-Phenylalaninyl-Asparagine [extracellular] -> H+ [cytosol] + Phenylalanyl-Phenylalaninyl-Asparagine [cytosol]
   Genes: SLC15A1 or SLC15A2 Closed in the default model.

3051. Transport of PhePheThr, Extracellular
   H+ [extracellular] + Phenylalanyl-Phenylalaninyl-Threonine [extracellular] -> H+ [cytosol] + Phenylalanyl-Phenylalaninyl-Threonine [cytosol]
   Genes: SLC15A1 or SLC15A2 Closed in the default model.

3052. Transport of PheProArg, Extracellular
   H+ [extracellular] + Phenylalanyl-Prolyl-Arginine [extracellular] -> H+ [cytosol] + Phenylalanyl-Prolyl-Arginine [cytosol]
   Genes: SLC15A1 or SLC15A2 Closed in the default model.

3053. Transport of PheSerTrp, Extracellular
   H+ [extracellular] + Phenylalanyl-Seryl-Tryptophan [extracellular] -> H+ [cytosol] + Phenylalanyl-Seryl-Tryptophan [cytosol]
   Genes: SLC15A1 or SLC15A2 Closed in the default model.

3054. Transport of PheThrLys, Extracellular
   H+ [extracellular] + Phenylalanyl-Threonyl-Lysine [extracellular] -> H+ [cytosol] + Phenylalanyl-Threonyl-Lysine [cytosol]
   Genes: SLC15A1 or SLC15A2 Closed in the default model.

3055. Transport of PheTrpLeu, Extracellular
   H+ [extracellular] + Phenylalanyl-Tryptophanyl-Leucine [extracellular] -> H+ [cytosol] + Phenylalanyl-Tryptophanyl-Leucine [cytosol]
   Genes: SLC15A1 or SLC15A2 Closed in the default model.

3056. Transport of Phetyr, Extracellular
   H+ [extracellular] + Phenylalanyl-Tyrosine [extracellular] -> H+ [cytosol] + Phenylalanyl-Tyrosine [cytosol]
   Genes: SLC15A1 or SLC15A2 Closed in the default model.

3057. Transport of PhetyrGln, Extracellular
   H+ [extracellular] + Phenylalanyl-Tyrosinyl-Glutamine [extracellular] -> H+ [cytosol] + Phenylalanyl-Tyrosinyl-Glutamine [cytosol]
   Genes: SLC15A1 or SLC15A2 Closed in the default model.

3058. Transport of PhetyrLys, Extracellular
   H+ [extracellular] + Phenylalanyl-Tyrosinyl-Lysine [extracellular] -> H+ [cytosol] + Phenylalanyl-Tyrosinyl-Lysine [cytosol]
   Genes: SLC15A1 or SLC15A2 Closed in the default model.

3059. Transport of ProArgAsp, Extracellular
   H+ [extracellular] + Prolyl-Arginyl-Aspartate [extracellular] -> H+ [cytosol] + Prolyl-Arginyl-Aspartate [cytosol]
   Genes: SLC15A1 or SLC15A2 Closed in the default model.

3060. Transport of ProArgCys, Extracellular
   H+ [extracellular] + Prolyl-Arginyl-Cysteine [extracellular] -> H+ [cytosol] + Prolyl-Arginyl-Cysteine [cytosol]
   Genes: SLC15A1 or SLC15A2 Closed in the default model.

3061. Transport of ProAsnCys, Extracellular
   H+ [extracellular] + Prolyl-Asparaginyl-Cysteine [extracellular] -> H+ [cytosol] + Prolyl-Asparaginyl-Cysteine [cytosol]
   Genes: SLC15A1 or SLC15A2 Closed in the default model.

3062. Transport of ProCys, Extracellular
   H+ [extracellular] + Prolyl-Cysteine [extracellular] -> H+ [cytosol] + Prolyl-Cysteine [cytosol]
   Genes: SLC15A1 or SLC15A2 Closed in the default model.

3063. Transport of ProGlnPro, Extracellular
   H+ [extracellular] + Prolyl-Glutaminyl-Proline [extracellular] -> H+ [cytosol] + Prolyl-Glutaminyl-Proline [cytosol]
   Genes: SLC15A1 or SLC15A2 Closed in the default model.

3064. Transport of ProGluLys, Extracellular
   H+ [extracellular] + Prolyl-Glutamatsyl-Lysine [extracellular] -> H+ [cytosol] + Prolyl-Glutamatsyl-Lysine [cytosol]
   Genes: SLC15A1 or SLC15A2 Closed in the default model.

3065. Transport of ProHis, Extracellular
   H+ [extracellular] + Prolyl-Histidine [extracellular] -> H+ [cytosol] + Prolyl-Histidine [cytosol]
   Genes: SLC15A1 or SLC15A2 Closed in the default model.

3066. Transport of ProHistyr, Extracellular
   H+ [extracellular] + Prolyl-Histidyl-Tyrosine [extracellular] -> H+ [cytosol] + Prolyl-Histidyl-Tyrosine [cytosol]
   Genes: SLC15A1 or SLC15A2 Closed in the default model.

3067. Transport of ProLeuArg, Extracellular
   H+ [extracellular] + Prolyl-Leucyl-Arginine [extracellular] -> H+ [cytosol] + Prolyl-Leucyl-Arginine [cytosol]
   Genes: SLC15A1 or SLC15A2 Closed in the default model.

3068. Transport of ProLysPro, Extracellular
   H+ [extracellular] + Prolyl-Lysyl-Proline [extracellular] -> H+ [cytosol] + Prolyl-Lysyl-Proline [cytosol]
   Genes: SLC15A1 or SLC15A2 Closed in the default model.

3069. Transport of ProPhe, Extracellular
   H+ [extracellular] + Prolyl-Phenylalanine [extracellular] -> H+ [cytosol] + Prolyl-Phenylalanine [cytosol]
   Genes: SLC15A1 or SLC15A2 Closed in the default model.

3070. Transport of ProProArg, Extracellular
   H+ [extracellular] + Prolyl-Prolyl-Arginine [extracellular] -> H+ [cytosol] + Prolyl-Prolyl-Arginine [cytosol]
   Genes: SLC15A1 or SLC15A2 Closed in the default model.

3071. Transport of ProProPro, Extracellular
   H+ [extracellular] + Prolyl-Prolyl-Proline [extracellular] -> H+ [cytosol] + Prolyl-Prolyl-Proline [cytosol]
   Genes: SLC15A1 or SLC15A2 Closed in the default model.

3072. Transport of ProTrpLys, Extracellular
   H+ [extracellular] + Prolyl-Tryptophanyl-Lysine [extracellular] -> H+ [cytosol] + Prolyl-Tryptophanyl-Lysine [cytosol]
   Genes: SLC15A1 or SLC15A2 Closed in the default model.

3073. Transport of ProTrpThr, Extracellular
   H+ [extracellular] + Prolyl-Tryptophanyl-Threonine [extracellular] -> H+ [cytosol] + Prolyl-Tryptophanyl-Threonine [cytosol]
   Genes: SLC15A1 or SLC15A2 Closed in the default model.

3074. Transport of ProValGln, Extracellular
   H+ [extracellular] + Prolyl-Valyl-Glutamine [extracellular] -> H+ [cytosol] + Prolyl-Valyl-Glutamine [cytosol]
   Genes: SLC15A1 or SLC15A2 Closed in the default model.

3075. Transport of SerArgAla, Extracellular
   H+ [extracellular] + Seryl-Arginyl-Alanine [extracellular] -> H+ [cytosol] + Seryl-Arginyl-Alanine [cytosol]
   Genes: SLC15A1 or SLC15A2 Closed in the default model.

3076. Transport of SerArgTrp, Extracellular
   H+ [extracellular] + Seryl-Arginyl-Tryptophan [extracellular] -> H+ [cytosol] + Seryl-Arginyl-Tryptophan [cytosol]
   Genes: SLC15A1 or SLC15A2 Closed in the default model.

3077. Transport of SerCysArg, Extracellular
   H+ [extracellular] + Seryl-Cysteinyl-Arginine [extracellular] -> H+ [cytosol] + Seryl-Cysteinyl-Arginine [cytosol]
   Genes: SLC15A1 or SLC15A2 Closed in the default model.

3078. Transport of SerGlyGlu, Extracellular
   H+ [extracellular] + Seryl-Glycyl-Glutamate [extracellular] -> H+ [cytosol] + Seryl-Glycyl-Glutamate [cytosol]
   Genes: SLC15A1 or SLC15A2 Closed in the default model.

3079. Transport of SerLysHis, Extracellular
   H+ [extracellular] + Seryl-Lysyl-Histidine [extracellular] -> H+ [cytosol] + Seryl-Lysyl-Histidine [cytosol]
   Genes: SLC15A1 or SLC15A2 Closed in the default model.

3080. Transport of SerPheLys, Extracellular
   H+ [extracellular] + Seryl-Phenylalanyl-Lysine [extracellular] -> H+ [cytosol] + Seryl-Phenylalanyl-Lysine [cytosol]
   Genes: SLC15A1 or SLC15A2 Closed in the default model.

3081. Transport of SerTrpHis, Extracellular
   H+ [extracellular] + Seryl-Tryptophanyl-Histidine [extracellular] -> H+ [cytosol] + Seryl-Tryptophanyl-Histidine [cytosol]
   Genes: SLC15A1 or SLC15A2 Closed in the default model.

3082. Transport of ThrArgtyr, Extracellular
   H+ [extracellular] + Threonyl-Arginyl-Tyrosine [extracellular] -> H+ [cytosol] + Threonyl-Arginyl-Tyrosine [cytosol]
   Genes: SLC15A1 or SLC15A2 Closed in the default model.

3083. Transport of ThrAsntyr, Extracellular
   H+ [extracellular] + Threonyl-Asparaginyl-Tyrosine [extracellular] -> H+ [cytosol] + Threonyl-Asparaginyl-Tyrosine [cytosol]
   Genes: SLC15A1 or SLC15A2 Closed in the default model.

3084. Transport of ThrGlnGlu, Extracellular
   H+ [extracellular] + Threonyl-Glutaminyl-Glutamate [extracellular] -> H+ [cytosol] + Threonyl-Glutaminyl-Glutamate [cytosol]
   Genes: SLC15A1 or SLC15A2 Closed in the default model.

3085. Transport of ThrGlntyr, Extracellular
   H+ [extracellular] + Threonyl-Glutaminyl-Tyrosine [extracellular] -> H+ [cytosol] + Threonyl-Glutaminyl-Tyrosine [cytosol]
   Genes: SLC15A1 or SLC15A2 Closed in the default model.

3086. Transport of ThrHisHis, Extracellular
   H+ [extracellular] + Threonyl-Histidinyl-Histidine [extracellular] -> H+ [cytosol] + Threonyl-Histidinyl-Histidine [cytosol]
   Genes: SLC15A1 or SLC15A2 Closed in the default model.

3087. Transport of ThrIleArg, Extracellular
   H+ [extracellular] + Threonyl-Isoleucyl-Arginine [extracellular] -> H+ [cytosol] + Threonyl-Isoleucyl-Arginine [cytosol]
   Genes: SLC15A1 or SLC15A2 Closed in the default model.

3088. Transport of ThrMetArg, Extracellular
   H+ [extracellular] + Threonyl-Methionyl-Arginine [extracellular] -> H+ [cytosol] + Threonyl-Methionyl-Arginine [cytosol]
   Genes: SLC15A1 or SLC15A2 Closed in the default model.

3089. Transport of ThrPheArg, Extracellular
   H+ [extracellular] + Threonyl-Phenylalanyl-Arginine [extracellular] -> H+ [cytosol] + Threonyl-Phenylalanyl-Arginine [cytosol]
   Genes: SLC15A1 or SLC15A2 Closed in the default model.

3090. Transport of ThrSerArg, Extracellular
   H+ [extracellular] + Threonyl-Seryl-Arginine [extracellular] -> H+ [cytosol] + Threonyl-Seryl-Arginine [cytosol]
   Genes: SLC15A1 or SLC15A2 Closed in the default model.

3091. Transport of ThrThrArg, Extracellular
   H+ [extracellular] + Threonyl-Threonyl-Arginine [extracellular] -> H+ [cytosol] + Threonyl-Threonyl-Arginine [cytosol]
   Genes: SLC15A1 or SLC15A2 Closed in the default model.

3092. Transport of ThrtyrMet, Extracellular
   H+ [extracellular] + Threonyl-Tyrosyl-Methionine [extracellular] -> H+ [cytosol] + Threonyl-Tyrosyl-Methionine [cytosol]
   Genes: SLC15A1 or SLC15A2 Closed in the default model.

3093. Transport of TrpAlaPro, Extracellular
   H+ [extracellular] + Tryptophanyl-Alanyl-Proline [extracellular] -> H+ [cytosol] + Tryptophanyl-Alanyl-Proline [cytosol]
   Genes: SLC15A1 or SLC15A2 Closed in the default model.

3094. Transport of TrpArgAla, Extracellular
   H+ [extracellular] + Tryptophanyl-Arginyl-Alanine [extracellular] -> H+ [cytosol] + Tryptophanyl-Arginyl-Alanine [cytosol]
   Genes: SLC15A1 or SLC15A2 Closed in the default model.

3095. Transport of TrpAspAsp, Extracellular
   H+ [extracellular] + Tryptophanyl-Aspartyl-Aspartate [extracellular] -> H+ [cytosol] + Tryptophanyl-Aspartyl-Aspartate [cytosol]
   Genes: SLC15A1 or SLC15A2 Closed in the default model.

3096. Transport of TrpGlnGln, Extracellular
   H+ [extracellular] + Tryptophanyl-Glutaminyl-Glutamine [extracellular] -> H+ [cytosol] + Tryptophanyl-Glutaminyl-Glutamine [cytosol]
   Genes: SLC15A1 or SLC15A2 Closed in the default model.

3097. Transport of TrpGluGly, Extracellular
   H+ [extracellular] + Tryptophanyl-Glutamyl-Glycine [extracellular] -> H+ [cytosol] + Tryptophanyl-Glutamyl-Glycine [cytosol]
   Genes: SLC15A1 or SLC15A2 Closed in the default model.

3098. Transport of TrpGluLeu, Extracellular
   H+ [extracellular] + Tryptophanyl-Glutamyl-Leucine [extracellular] -> H+ [cytosol] + Tryptophanyl-Glutamyl-Leucine [cytosol]
   Genes: SLC15A1 or SLC15A2 Closed in the default model.

3099. Transport of TrpGluPro, Extracellular
   H+ [extracellular] + Tryptophanyl-Glutamyl-Proline [extracellular] -> H+ [cytosol] + Tryptophanyl-Glutamyl-Proline [cytosol]
   Genes: SLC15A1 or SLC15A2 Closed in the default model.

3100. Transport of TrpGlutyr, Extracellular
   H+ [extracellular] + Tryptophanyl-Glutamyl-Tyrosine [extracellular] -> H+ [cytosol] + Tryptophanyl-Glutamyl-Tyrosine [cytosol]
   Genes: SLC15A1 or SLC15A2 Closed in the default model.

3101. Transport of TrpGlyLeu, Extracellular
   H+ [extracellular] + Tryptophanyl-Glycyl-Leucine [extracellular] -> H+ [cytosol] + Tryptophanyl-Glycyl-Leucine [cytosol]
   Genes: SLC15A1 or SLC15A2 Closed in the default model.

3102. Transport of TrpGlyPhe, Extracellular
   H+ [extracellular] + Tryptophanyl-Glycyl-Phenylalanine [extracellular] -> H+ [cytosol] + Tryptophanyl-Glycyl-Phenylalanine [cytosol]
   Genes: SLC15A1 or SLC15A2 Closed in the default model.

3103. Transport of TrpGlyVal, Extracellular
   H+ [extracellular] + Tryptophanyl-Glycyl-Valine [extracellular] -> H+ [cytosol] + Tryptophanyl-Glycyl-Valine [cytosol]
   Genes: SLC15A1 or SLC15A2 Closed in the default model.

3104. Transport of TrpHisMet, Extracellular
   H+ [extracellular] + Tryptophanyl-Histidyl-Methionine [extracellular] -> H+ [cytosol] + Tryptophanyl-Histidyl-Methionine [cytosol]
   Genes: SLC15A1 or SLC15A2 Closed in the default model.

3105. Transport of TrpIleLys, Extracellular
   H+ [extracellular] + Tryptophanyl-Isoleucyl-Lysine [extracellular] -> H+ [cytosol] + Tryptophanyl-Isoleucyl-Lysine [cytosol]
   Genes: SLC15A1 or SLC15A2 Closed in the default model.

3106. Transport of TrpIleTrp, Extracellular
   H+ [extracellular] + Tryptophanyl-Isoleucyl-Tryptophan [extracellular] -> H+ [cytosol] + Tryptophanyl-Isoleucyl-Tryptophan [cytosol]
   Genes: SLC15A1 or SLC15A2 Closed in the default model.

3107. Transport of TrpLeuVal, Extracellular
   H+ [extracellular] + Tryptophanyl-Leucyl-Valine [extracellular] -> H+ [cytosol] + Tryptophanyl-Leucyl-Valine [cytosol]
   Genes: SLC15A1 or SLC15A2 Closed in the default model.

3108. Transport of TrpLys, Extracellular
   H+ [extracellular] + Tryptophanyl-Lysine [extracellular] -> H+ [cytosol] + Tryptophanyl-Lysine [cytosol]
   Genes: SLC15A1 or SLC15A2 Closed in the default model.

3109. Transport of TrpMetArg, Extracellular
   H+ [extracellular] + Tryptophanyl-Methionyl-Arginine [extracellular] -> H+ [cytosol] + Tryptophanyl-Methionyl-Arginine [cytosol]
   Genes: SLC15A1 or SLC15A2 Closed in the default model.

3110. Transport of TrpMetVal, Extracellular
   H+ [extracellular] + Tryptophanyl-Methionyl-Valine [extracellular] -> H+ [cytosol] + Tryptophanyl-Methionyl-Valine [cytosol]
   Genes: SLC15A1 or SLC15A2 Closed in the default model.

3111. Transport of TrpPhe, Extracellular
   H+ [extracellular] + Tryptophanyl-Phenylalanine [extracellular] -> H+ [cytosol] + Tryptophanyl-Phenylalanine [cytosol]
   Genes: SLC15A1 or SLC15A2 Closed in the default model.

3112. Transport of TrpProGly, Extracellular
   H+ [extracellular] + Tryptophanyl-Prolyl-Glycine [extracellular] -> H+ [cytosol] + Tryptophanyl-Prolyl-Glycine [cytosol]
   Genes: SLC15A1 or SLC15A2 Closed in the default model.

3113. Transport of TrpProLeu, Extracellular
   H+ [extracellular] + Tryptophanyl-Prolyl-Leucine [extracellular] -> H+ [cytosol] + Tryptophanyl-Prolyl-Leucine [cytosol]
   Genes: SLC15A1 or SLC15A2 Closed in the default model.

3114. Transport of TrpProVal, Extracellular
   H+ [extracellular] + Tryptophanyl-Prolyl-Valine [extracellular] -> H+ [cytosol] + Tryptophanyl-Prolyl-Valine [cytosol]
   Genes: SLC15A1 or SLC15A2 Closed in the default model.

3115. Transport of TrpSertyr, Extracellular
   H+ [extracellular] + Tryptophanyl-Seryl-Tyrosine [extracellular] -> H+ [cytosol] + Tryptophanyl-Seryl-Tyrosine [cytosol]
   Genes: SLC15A1 or SLC15A2 Closed in the default model.

3116. Transport of TrpThrGlu, Extracellular
   H+ [extracellular] + Tryptophanyl-Threonyl-Glutamate [extracellular] -> H+ [cytosol] + Tryptophanyl-Threonyl-Glutamate [cytosol]
   Genes: SLC15A1 or SLC15A2 Closed in the default model.

3117. Transport of TrpThrIle, Extracellular
   H+ [extracellular] + Tryptophanyl-Threonyl-Isoleucine [extracellular] -> H+ [cytosol] + Tryptophanyl-Threonyl-Isoleucine [cytosol]
   Genes: SLC15A1 or SLC15A2 Closed in the default model.

3118. Transport of TrpThrtyr, Extracellular
   H+ [extracellular] + Tryptophanyl-Threonyl-Tyrosine [extracellular] -> H+ [cytosol] + Tryptophanyl-Threonyl-Tyrosine [cytosol]
   Genes: SLC15A1 or SLC15A2 Closed in the default model.

3119. Transport of TrptyrGln, Extracellular
   H+ [extracellular] + Tryptophanyl-Tyrosyl-Glutamine [extracellular] -> H+ [cytosol] + Tryptophanyl-Tyrosyl-Glutamine [cytosol]
   Genes: SLC15A1 or SLC15A2 Closed in the default model.

3120. Transport of Trptyrtyr, Extracellular
   H+ [extracellular] + Tryptophanyl-Tyrosyl-Tyrosine [extracellular] -> H+ [cytosol] + Tryptophanyl-Tyrosyl-Tyrosine [cytosol]
   Genes: SLC15A1 or SLC15A2 Closed in the default model.

3121. Transport of TrpValAsp, Extracellular
   H+ [extracellular] + Tryptophanyl-Valyl-Aspartate [extracellular] -> H+ [cytosol] + Tryptophanyl-Valyl-Aspartate [cytosol]
   Genes: SLC15A1 or SLC15A2 Closed in the default model.

3122. Transport of TyrAla, Extracellular
   H+ [extracellular] + Tyrosyl-Alanine [extracellular] -> H+ [cytosol] + Tyrosyl-Alanine [cytosol]
   Genes: SLC15A1 or SLC15A2 Closed in the default model.

3123. Transport of TyrAlaPhe, Extracellular
   H+ [extracellular] + Tyrosyl-Alaninyl-Phenylalanine [extracellular] -> H+ [cytosol] + Tyrosyl-Alaninyl-Phenylalanine [cytosol]
   Genes: SLC15A1 or SLC15A2 Closed in the default model.

3124. Transport of TyrArgGlu, Extracellular
   H+ [extracellular] + Tyrosyl-Arginyl-Glutamate [extracellular] -> H+ [cytosol] + Tyrosyl-Arginyl-Glutamate [cytosol]
   Genes: SLC15A1 or SLC15A2 Closed in the default model.

3125. Transport of TyrArgSer, Extracellular
   H+ [extracellular] + Tyrosyl-Arginyl-Serine [extracellular] -> H+ [cytosol] + Tyrosyl-Arginyl-Serine [cytosol]
   Genes: SLC15A1 or SLC15A2 Closed in the default model.

3126. Transport of TyrAspArg, Extracellular
   H+ [extracellular] + Tyrosyl-Aspartyl-Arginine [extracellular] -> H+ [cytosol] + Tyrosyl-Aspartyl-Arginine [cytosol]
   Genes: SLC15A1 or SLC15A2 Closed in the default model.

3127. Transport of TyrCysGly, Extracellular
   H+ [extracellular] + Tyrosyl-Cysteinyl-Glycine [extracellular] -> H+ [cytosol] + Tyrosyl-Cysteinyl-Glycine [cytosol]
   Genes: SLC15A1 or SLC15A2 Closed in the default model.

3128. Transport of TyrCysThr, Extracellular
   H+ [extracellular] + Tyrosyl-Cysteinyl-Threonine [extracellular] -> H+ [cytosol] + Tyrosyl-Cysteinyl-Threonine [cytosol]
   Genes: SLC15A1 or SLC15A2 Closed in the default model.

3129. Transport of TyrGlu, Extracellular
   H+ [extracellular] + Tyrosyl-Glutamate [extracellular] -> H+ [cytosol] + Tyrosyl-Glutamate [cytosol]
   Genes: SLC15A1 or SLC15A2 Closed in the default model.

3130. Transport of TyrLeuArg, Extracellular
   H+ [extracellular] + Tyrosyl-Leucyl-Arginine [extracellular] -> H+ [cytosol] + Tyrosyl-Leucyl-Arginine [cytosol]
   Genes: SLC15A1 or SLC15A2 Closed in the default model.

3131. Transport of TyrPhetyr, Extracellular
   H+ [extracellular] + Tyrosyl-Phenylalanyl-Tyrosine [extracellular] -> H+ [cytosol] + Tyrosyl-Phenylalanyl-Tyrosine [cytosol]
   Genes: SLC15A1 or SLC15A2 Closed in the default model.

3132. Transport of TyrThr, Extracellular
   H+ [extracellular] + Tyrosyl-Threonine [extracellular] -> H+ [cytosol] + Tyrosyl-Threonine [cytosol]
   Genes: SLC15A1 or SLC15A2 Closed in the default model.

3133. Transport of TyrTrpPhe, Extracellular
   H+ [extracellular] + Tyrosyl-Tryptophanyl-Phenylalanine [extracellular] -> H+ [cytosol] + Tyrosyl-Tryptophanyl-Phenylalanine [cytosol]
   Genes: SLC15A1 or SLC15A2 Closed in the default model.

3134. Transport of Tyrtyr, Extracellular
   H+ [extracellular] + Tyrosyl-Tyrosine [extracellular] -> H+ [cytosol] + Tyrosyl-Tyrosine [cytosol]
   Genes: SLC15A1 or SLC15A2 Closed in the default model.

3135. Transport of TyrValMet, Extracellular
   H+ [extracellular] + Tyrosyl-Valyl-Methionine [extracellular] -> H+ [cytosol] + Tyrosyl-Valyl-Methionine [cytosol]
   Genes: SLC15A1 or SLC15A2 Closed in the default model.

3136. Transport of ValArgGly, Extracellular
   H+ [extracellular] + Valyl-Arginyl-Glycine [extracellular] -> H+ [cytosol] + Valyl-Arginyl-Glycine [cytosol]
   Genes: SLC15A1 or SLC15A2 Closed in the default model.

3137. Transport of ValHisAsn, Extracellular
   H+ [extracellular] + Valyl-Histidyl-Asparagine [extracellular] -> H+ [cytosol] + Valyl-Histidyl-Asparagine [cytosol]
   Genes: SLC15A1 or SLC15A2 Closed in the default model.

3138. Transport of ValLeuPhe, Extracellular
   H+ [extracellular] + Valyl-Leucyl-Phenylalanine [extracellular] -> H+ [cytosol] + Valyl-Leucyl-Phenylalanine [cytosol]
   Genes: SLC15A1 or SLC15A2 Closed in the default model.

3139. Transport of ValLystyr, Extracellular
   H+ [extracellular] + Valyl-Lysyl-Tyrosine [extracellular] -> H+ [cytosol] + Valyl-Lysyl-Tyrosine [cytosol]
   Genes: SLC15A1 or SLC15A2 Closed in the default model.

3140. Transport of ValPheArg, Extracellular
   H+ [extracellular] + Valyl-Phenylalanyl-Arginine [extracellular] -> H+ [cytosol] + Valyl-Phenylalanyl-Arginine [cytosol]
   Genes: SLC15A1 or SLC15A2 Closed in the default model.

3141. Transport of ValProTrp, Extracellular
   H+ [extracellular] + Valyl-Prolyl-Tryptophan [extracellular] -> H+ [cytosol] + Valyl-Prolyl-Tryptophan [cytosol]
   Genes: SLC15A1 or SLC15A2 Closed in the default model.

3142. Transport of ValSerArg, Extracellular
   H+ [extracellular] + Valyl-Seryl-Arginine [extracellular] -> H+ [cytosol] + Valyl-Seryl-Arginine [cytosol]
   Genes: SLC15A1 or SLC15A2 Closed in the default model.

3143. Transport of ValTrpPhe, Extracellular
   H+ [extracellular] + Valyl-Tryptophanyl-Phenylalanine [extracellular] -> H+ [cytosol] + Valyl-Tryptophanyl-Phenylalanine [cytosol]
   Genes: SLC15A1 or SLC15A2 Closed in the default model.

3144. Transport of ValTrpVal, Extracellular
   H+ [extracellular] + Valyl-Tryptophanyl-Valine [extracellular] -> H+ [cytosol] + Valyl-Tryptophanyl-Valine [cytosol]
   Genes: SLC15A1 or SLC15A2 Closed in the default model.

3145. Transport of ValVal, Extracellular
   H+ [extracellular] + Valyl-Valine [extracellular] -> H+ [cytosol] + Valyl-Valine [cytosol]
   Genes: SLC15A1 or SLC15A2 Closed in the default model.

3146. Transport of TrpGlyAsp, Extracellular
   H+ [extracellular] + Tryptophanyl-Glycyl-Aspartate [extracellular] -> H+ [cytosol] + Tryptophanyl-Glycyl-Aspartate [cytosol]
   Genes: SLC15A1 or SLC15A2 Closed in the default model.

3147. Transport of 1-Gamma-Linolenoyl-Cholesterol, Cholesterol-Ester (18:3, Delta 6, 9, 12)
   1-Gamma-Linolenoyl-Cholesterol, Cholesterol-Ester (18:3, Delta 6, 9, 12) [extracellular] -> 1-Gamma-Linolenoyl-Cholesterol, Cholesterol-Ester (18:3, Delta 6, 9, 12) [cytosol] Closed in the default model.

3148. Intracellular Transport of 1-Gamma-Linolenoyl-Cholesterol, Cholesterol-Ester (18:3, Delta 6, 9, 12)
   1-Gamma-Linolenoyl-Cholesterol, Cholesterol-Ester (18:3, Delta 6, 9, 12) [cytosol] -> 1-Gamma-Linolenoyl-Cholesterol, Cholesterol-Ester (18:3, Delta 6, 9, 12) [lysosome] Closed in the default model.

3149. Transport of 1-Gamma-Linolenoyl-Cholesterol, Cholesterol-Ester (18:2, Delta 9, 12)
   1-Linoleoyl-Cholesterol, Cholesterol-Ester (18:2, Delta 9, 12) [extracellular] -> 1-Linoleoyl-Cholesterol, Cholesterol-Ester (18:2, Delta 9, 12) [cytosol] Closed in the default model.

3150. Intracellular Transport of 1-Linoleoyl-Cholesterol, Cholesterol-Ester (18:2, Delta 9, 12)
   1-Linoleoyl-Cholesterol, Cholesterol-Ester (18:2, Delta 9, 12) [cytosol] -> 1-Linoleoyl-Cholesterol, Cholesterol-Ester (18:2, Delta 9, 12) [lysosome] Closed in the default model.

3151. Transport of 1-Vaccenoyl-Cholesterol, Cholesterol-Ester (18:1, Delta 11)
   1-Vaccenoyl-Cholesterol, Cholesterol-Ester (18:1, Delta 11) [extracellular] -> 1-Vaccenoyl-Cholesterol, Cholesterol-Ester (18:1, Delta 11) [cytosol] Closed in the default model.

3152. Intracellular Transport of 1-Vaccenoyl-Cholesterol, Cholesterol-Ester (18:1, Delta 11)
   1-Vaccenoyl-Cholesterol, Cholesterol-Ester (18:1, Delta 11) [cytosol] -> 1-Vaccenoyl-Cholesterol, Cholesterol-Ester (18:1, Delta 11) [lysosome] Closed in the default model.

3153. Transport of 1-Timnodnoyl-Cholesterol, Cholesterol-Ester (20:5, Delta 5, 8, 11, 14, 17)
   1-Timnodnoyl-Cholesterol, Cholesterol-Ester (20:5, Delta 5,8,11,14,17) [extracellular] -> 1-Timnodnoyl-Cholesterol, Cholesterol-Ester (20:5, Delta 5,8,11,14,17) [cytosol] Closed in the default model.

3154. Intracellular Transport of 1-Timnodnoyl-Cholesterol, Cholesterol-Ester (20:5, Delta 5, 8, 11, 14, 17)
   1-Timnodnoyl-Cholesterol, Cholesterol-Ester (20:5, Delta 5,8,11,14,17) [cytosol] -> 1-Timnodnoyl-Cholesterol, Cholesterol-Ester (20:5, Delta 5,8,11,14,17) [lysosome] Closed in the default model.

3155. Transport of Cholesteryl Arachidonate, Cholesterol-Ester (20:4, Delta 5, 8, 11, 14)
   Cholesteryl Arachidonate, Cholesterol-Ester (20:4, Delta 5,8,11,14) [extracellular] -> Cholesteryl Arachidonate, Cholesterol-Ester (20:4, Delta 5,8,11,14) [cytosol] Closed in the default model.

3156. Intracellular Transport of Cholesteryl Arachidonate, Cholesterol-Ester (20:4, Delta 5, 8, 11, 14)
   Cholesteryl Arachidonate, Cholesterol-Ester (20:4, Delta 5,8,11,14) [cytosol] -> Cholesteryl Arachidonate, Cholesterol-Ester (20:4, Delta 5,8,11,14) [lysosome] Closed in the default model.

3157. Transport of Cholesteryl Docosahexanoate, Cholesterol-Ester (22:6, Delta 4, 7, 10, 13, 16, 19)
   Cholesteryl Docosahexanoate, Cholesterol-Ester (22:6, Delta 4,7,10,13,16,19) [extracellular] -> Cholesteryl Docosahexanoate, Cholesterol-Ester (22:6, Delta 4,7,10,13,16,19) [cytosol] Closed in the default model.

3158. Intracellular Transport of Cholesteryl Docosahexanoate, Cholesterol-Ester (22:6, Delta 4, 7, 10, 13, 16, 19)
   Cholesteryl Docosahexanoate, Cholesterol-Ester (22:6, Delta 4,7,10,13,16,19) [cytosol] -> Cholesteryl Docosahexanoate, Cholesterol-Ester (22:6, Delta 4,7,10,13,16,19) [lysosome] Closed in the default model.

3159. Transport of 3-Hydroxy Butyryl Carnitine
   3-Hydroxy Butyryl Carnitine [extracellular] <-> 3-Hydroxy Butyryl Carnitine [cytosol]

3160. Transport of 3-Hydroxydodecanoylcarnitine
   3-Hydroxydodecanoylcarnitine [extracellular] <-> 3-Hydroxydodecanoylcarnitine [cytosol]

3161. Transport of 3-Hydroxydecanoylcarnitine
   3-Hydroxydecanoylcarnitine [extracellular] <-> 3-Hydroxydecanoylcarnitine [cytosol]

3162. Transport of 3-Hydroxyhexadecenoylcarnitine
   3-Hydroxyhexadecenoylcarnitine [extracellular] <-> 3-Hydroxyhexadecenoylcarnitine [cytosol]

3163. Transport of 3-Hydroxyhexadecanoylcarnitine
   3-Hydroxyhexadecanoylcarnitine [extracellular] <-> 3-Hydroxyhexadecanoylcarnitine [cytosol]

3164. Transport of 3-Hydroxy-Isovaleryl Carnitine
   3-Hydroxy-Isovaleryl Carnitine [extracellular] <-> 3-Hydroxy-Isovaleryl Carnitine [cytosol]

3165. Transport of 3-Hydroxyoctadecadienoylcarnitine
   3-Hydroxyoctadecadienoylcarnitine [extracellular] <-> 3-Hydroxyoctadecadienoylcarnitine [cytosol]

3166. Transport of 3-Hydroxyoctadecanoyl Carnitine
   3-Hydroxyoctadecanoyl Carnitine [extracellular] <-> 3-Hydroxyoctadecanoyl Carnitine [cytosol]

3167. Transport of 3-Hydroxy-Octadecenoyl Carnitine
   3-Hydroxy-Octadecenoyl Carnitine [extracellular] -> 3-Hydroxy-Octadecenoyl Carnitine [cytosol] Closed in the default model.

3168. Transport of 3-Hydroxy-Tetradecanoyl Carnitine
   3-Hydroxy-Tetradecanoyl Carnitine [extracellular] <-> 3-Hydroxy-Tetradecanoyl Carnitine [cytosol]

3169. Transport of 3-Hydroxy Tetradecenoyl-7-Carnitine
   3-Hydroxy Tetradecenoyl-7-Carnitine [extracellular] <-> 3-Hydroxy Tetradecenoyl-7-Carnitine [cytosol]

3170. Transport of 3-Hydroxy Trans7, 10-Hexadecadienoyl Carnitine
   3-Hydroxy Trans7,10-Hexadecadienoyl Carnitine [extracellular] -> 3-Hydroxy Trans7,10-Hexadecadienoyl Carnitine [cytosol] Closed in the default model.

3171. Transport of 3-Hydroxy Trans5, 8Tetradecadienoyl Carnitine
   3-Hydroxy Trans5,8Tetradecadienoyl Carnitine [extracellular] <-> 3-Hydroxy Trans5,8Tetradecadienoyl Carnitine [cytosol]

3172. Transport of Decenoyl Carnitine
   Decenoyl Carnitine [extracellular] -> Decenoyl Carnitine [cytosol] Closed in the default model.

3173. Transport of Decanoyl Carnitine
   Decanoyl Carnitine [extracellular] <-> Decanoyl Carnitine [cytosol]

3174. Transport of Sebacoyl Carnitine
   Sebacoyl Carnitine [extracellular] -> Sebacoyl Carnitine [cytosol] Closed in the default model.

3175. Transport of Dodecanedioyl Carnitine
   Dodecanedioyl Carnitine [extracellular] <-> Dodecanedioyl Carnitine [cytosol]

3176. Transport of Hexadecanedioic Acid Mono-L-Carnitine Ester
   Hexadecanedioic Acid Mono-L-Carnitine Ester [extracellular] <-> Hexadecanedioic Acid Mono-L-Carnitine Ester [cytosol]

3177. Transport of Malonyl Carnitine
   Malonyl Carnitine [extracellular] -> Malonyl Carnitine [cytosol] Closed in the default model.

3178. Transport of Succinyl Carnitine
   Succinyl Carnitine [extracellular] -> Succinyl Carnitine [cytosol] Closed in the default model.

3179. Transport of Tiglyl Carnitine
   Tiglyl Carnitine [extracellular] <-> Tiglyl Carnitine [cytosol]

3180. Transport of Glutaryl Carnitine
   Glutaryl Carnitine [extracellular] <-> Glutaryl Carnitine [cytosol]

3181. Transport of Adipoyl Carnitine
   Adipoyl Carnitine [extracellular] <-> Adipoyl Carnitine [cytosol]

3182. Transport of Octenoyl Carnitine
   Octenoyl Carnitine [extracellular] -> Octenoyl Carnitine [cytosol] Closed in the default model.

3183. Transport of Octanoyl Carnitine
   L-octanoylcarnitine [extracellular] <-> L-octanoylcarnitine [cytosol]

3184. Transport of Suberyl Carnitine
   Suberyl Carnitine [extracellular] <-> Suberyl Carnitine [cytosol]

3185. Transport of Lauroyl Carnitine
   Lauroyl Carnitine [extracellular] -> Lauroyl Carnitine [cytosol] Closed in the default model.

3186. Transport of Dodecenoyl Carnitine
   Dodecenoyl Carnitine [extracellular] -> Dodecenoyl Carnitine [cytosol] Closed in the default model.

3187. Transport of Decadienoyl Carnitine
   Decadienoyl Carnitine [extracellular] -> Decadienoyl Carnitine [cytosol] Closed in the default model.

3188. Transport of Isovaleryl Carnitine
   Isovaleryl Carnitine [extracellular] <-> Isovaleryl Carnitine [cytosol]

3189. Transport of Tetradecadienoyl Carnitine
   Tetradecadienoyl Carnitine [extracellular] -> Tetradecadienoyl Carnitine [cytosol] Closed in the default model.

3190. Transport of Tetradecenoyl Carnitine
   Tetradecenoyl Carnitine [extracellular] -> Tetradecenoyl Carnitine [cytosol] Closed in the default model.

3191. Intracellular Transport for Benzoyl-Glycine
   hippurate [mitochondria] -> hippurate [cytosol] Closed in the default model.

3192. Transport of Hippurate (Benzoylglycine), Extracellular
   hippurate [cytosol] <-> hippurate [extracellular]

3193. Transport of Phenylacetylglycine, Mitochondrial
   phenylacetylglycine [mitochondria] -> phenylacetylglycine [cytosol] Closed in the default model.

3194. Transport of phenylacetylglycine
   phenylacetylglycine [cytosol] -> phenylacetylglycine [extracellular]
   Evidence: PMID 19072164 Closed in the default model.

3195. Transport of Hexanoate (N-C6:0), Mitochondrial
   Hexanoate (N-C6:0) [mitochondria] -> Hexanoate (N-C6:0) [cytosol] Closed in the default model.

3196. Transport of Hexanoate (N-C6:0), Extracellular
   Hexanoate (N-C6:0) [cytosol] -> Hexanoate (N-C6:0) [extracellular] Closed in the default model.